AGORA2 Bacillus cereus HuB13 1: Histidine metabolism
Organism: Bacillus cereus HuB13 1
20 reactions and 34 genes.

1. 4-imidazolone-5-propanoate:oxygen oxidoreductase
   Hydrogen peroxide + Hydantoin-5-propionate <-> 4-Imidazolone-5-propanoate + Water + O2  (cytosol)
   Genes: WP_000940073.1

2. Imidazolonepropionase, EC 3.5.2.7
   4-Imidazolone-5-propanoate + Water -> N-Formimidoyl-L-glutamate + proton  (cytosol)
   Genes: (WP_000887540.1 or IGG_RS21760) or (WP_000711563.1 or IGG_RS31715)
   Rhea 23663; KEGG R02288; MetaNetX MNXR100896

3. formimidoylglutamase, EC 3.5.3.8
   N-Formimidoyl-L-glutamate + Water + proton -> Formamide + L-glutamate  (cytosol)
   Genes: IGG_RS21755 or IGG_RS33705
   MetaNetX MNXR33152

4. Histidinol-phosphate aminotransferase (EC 2.6.1.9)
   2-Oxoglutarate + L-Histidinol phosphate <-> L-glutamate + 3-(Imidazol-4-yl)-2-oxopropyl phosphate  (cytosol)
   Genes: 1053208.3.1851_9.peg or 1053208.3.4241_9.peg
   MetaNetX MNXR31722

5. ATP phosphoribosyltransferase, EC 2.4.2.17
   ATP + 5-Phospho-alpha-D-ribose 1-diphosphate -> Diphosphate + 1-(5-Phosphoribosyl)-ATP  (cytosol)
   Genes: 1053208.3.1737_2.peg or 1053208.3.1738_1.peg
   MetaNetX MNXR68424

6. phosphoribosyl-ATP pyrophosphatase, EC 3.6.1.31
   Water + 1-(5-Phosphoribosyl)-ATP -> proton + Diphosphate + 1-(5-Phosphoribosyl)-AMP  (cytosol)
   Genes: 1053208.3.1745_4.peg
   MetaNetX MNXR4426

7. phosphoribosyl-AMP cyclohydrolase, EC 3.5.4.19
   Water + 1-(5-Phosphoribosyl)-AMP -> 1-(5-Phosphoribosyl)-5-[(5-phosphoribosylamino)methylideneamino]imidazole-4-carboxamide  (cytosol)
   Genes: 1053208.3.1744_5.peg
   MetaNetX MNXR4424

8. 1-(5-phosphoribosyl)-5-[(5-phosphoribosylamino)methylideneamino)imidazole-4-carboxamide isomerase, EC 5.3.1.16
   1-(5-Phosphoribosyl)-5-[(5-phosphoribosylamino)methylideneamino]imidazole-4-carboxamide <-> 5-[(5-phospho-1-deoxyribulos-1-ylamino)methylideneamino]-1-(5-phosphoribosyl)imidazole-4-carboxamide  (cytosol)
   Genes: 1053208.3.1742_6.peg
   MetaNetX MNXR4439

9. Imidazole-glycerol-3-phosphate synthase, EC 2.4.2.-
   L-glutamine + 5-[(5-phospho-1-deoxyribulos-1-ylamino)methylideneamino]-1-(5-phosphoribosyl)imidazole-4-carboxamide -> 5-Amino-1-(5-Phospho-D-ribosyl)imidazole-4-carboxamide + D-erythro-1-(Imidazol-4-yl)glycerol 3-phosphate + L-glutamate + proton  (cytosol)
   Genes: 1053208.3.1741_7.peg
   MetaNetX MNXR31741

10. imidazoleglycerol-phosphate dehydratase, EC 4.2.1.19
   D-erythro-1-(Imidazol-4-yl)glycerol 3-phosphate -> Water + 3-(Imidazol-4-yl)-2-oxopropyl phosphate  (cytosol)
   Genes: 1053208.3.1740_8.peg
   MetaNetX MNXR3090

11. histidinol-phosphatase, EC 3.1.3.15
   Water + L-Histidinol phosphate -> L-Histidinol + hydrogenphosphate  (cytosol)
   Genes: 1053208.3.1746_11.peg or 1053208.3.2616_14.peg
   MetaNetX MNXR2969

12. histidinol dehydrogenase, EC 1.1.1.23
   Water + L-Histidinol + 2 Nicotinamide adenine dinucleotide -> 3 proton + L-histidine + 2 Nicotinamide adenine dinucleotide - reduced  (cytosol)
   Genes: 1053208.3.1739_15.peg
   MetaNetX MNXR2968

13. Formation of Methyl-Histidine
   S-Adenosyl-L-methionine + L-histidine <-> 3-Methylhistidine + S-Adenosyl-L-homocysteine + proton  (cytosol)
   Genes: WP_000444386.1 or IGG_RS05715

14. Histidase, EC 4.3.1.3
   L-histidine -> Ammonium + Urocanate  (cytosol)
   Genes: WP_000631875.1 or IGG_RS21770
   MetaNetX MNXR83116

15. Urocanase, EC 4.2.1.49
   Water + Urocanate -> 4-Imidazolone-5-propanoate  (cytosol)
   Genes: IGG_RS21765 or WP_000416941.1
   KEGG R02914; MetaNetX MNXR105150

16. L-histidinol:NAD+ oxidoreductase
   L-Histidinol + Nicotinamide adenine dinucleotide <-> proton + L-Histidinal + Nicotinamide adenine dinucleotide - reduced  (cytosol)
   Genes: (WP_000490301.1 or WP_000402914.1 or IGG_RS06715) or (WP_000490301.1 or IGG_RS06715 or WP_000402914.1)
   MetaNetX MNXR58251

17. L-histidinal:NAD+ oxidoreductase
   Water + L-Histidinal + Nicotinamide adenine dinucleotide -> 2 proton + L-histidine + Nicotinamide adenine dinucleotide - reduced  (cytosol)
   Genes: (WP_000402914.1 or IGG_RS06715 or WP_000490301.1) or (WP_000402914.1 or IGG_RS06715 or WP_000490301.1)
   MetaNetX MNXR59227

18. Imidazole Acetaldeyde Dehydrogenase, EC 1.2.1.3
   Water + imidazole-4-acetaldehyde + Nicotinamide adenine dinucleotide -> 2 proton + imidazol-4-ylacetate + Nicotinamide adenine dinucleotide - reduced  (cytosol)
   Genes: IGG_RS21215 or WP_000028382.1 or WP_000716458.1 or IGG_RS06100
   Rhea 31062; KEGG R04065; MetaNetX MNXR95745

19. iad[c] amidohydrolase, EC 3.5.1.4
   Water + Indole-3-acetamide -> indole-3-acetate + Ammonium  (cytosol)
   Genes: IGG_RS23715
   MetaNetX MNXR81679

20. N-Formyl-L-aspartate amidohydrolase
   Water + N-Formyl-L-aspartate <-> L-aspartate + Formate  (cytosol)
   Genes: IGG_RS11470

Genes: WP_000444386.1, IGG_RS05715, WP_000940073.1, 1053208.3.1737_2.peg, 1053208.3.1738_1.peg, IGG_RS21755, IGG_RS33705, WP_000631875.1, IGG_RS21770, 1053208.3.1739_15.peg, WP_000490301.1, WP_000402914.1, IGG_RS06715, 1053208.3.1746_11.peg, 1053208.3.2616_14.peg, 1053208.3.1851_9.peg, 1053208.3.4241_9.peg, 1053208.3.1741_7.peg, 1053208.3.1740_8.peg, IGG_RS21215, WP_000028382.1, WP_000716458.1, IGG_RS06100, IGG_RS23715, WP_000887540.1, IGG_RS21760, WP_000711563.1, IGG_RS31715, IGG_RS11470, 1053208.3.1744_5.peg, 1053208.3.1745_4.peg, 1053208.3.1742_6.peg, IGG_RS21765, WP_000416941.1